One subsystem of EMBL GEMs Gordonibacter massiliensis Marseille P2775, a genome-scale metabolic model of Gordonibacter massiliensis Marseille P2775: 14 reactions and 12 genes.
The model file names no subsystems; reactions are grouped by the subsystem or pathway that their identifiers have in BiGG, VMH, KEGG or MetaCyc, so a group may be only a fragment of its pathway.

- 2-Oxobutanoate + H+ + Pyruvate → (S)-2-Aceto-2-hydroxybutanoate + CO2 in the cytosol. 2-aceto-2-hydroxybutanoate synthase (EC 2.2.1.6), encoded by (WP_080143040.1 and WP_080143298.1) or (WP_080143297.1 and WP_080143298.1).
- (S)-2-Aceto-2-hydroxybutanoate + H+ + NADPH ⇌ (R)-2,3-Dihydroxy-3-methylpentanoate + NADP+ in the cytosol. Ketol-acid reductoisomerase (2-Acetolactate) (EC 1.1.1.86), encoded by WP_080143296.1.
- (R)-2,3-Dihydroxy-3-methylpentanoate → (S)-3-Methyl-2-oxopentanoate + H2O in the cytosol. Dihydroxy-acid dehydratase (2,3-dihydroxy-3-methylpentanoate) (EC 4.2.1.9), encoded by WP_080143299.1.
- 2-Oxoglutarate + L-Isoleucine ⇌ (S)-3-Methyl-2-oxopentanoate + L-Glutamate in the cytosol. Isoleucine transaminase (EC 2.6.1.42), encoded by WP_080144334.1.
- 4-Methyl-2-oxopentanoate + L-Glutamate → 2-Oxoglutarate + L-Leucine in the cytosol. Leucine transaminase (irreversible) (EC 2.6.1.67), encoded by WP_080144334.1.
- 2-Oxoglutarate + L-Valine ⇌ 3-Methyl-2-oxobutanoate + L-Glutamate in the cytosol. Valine transaminase (EC 2.6.1.6), encoded by WP_080144334.1.
- 3-Methyl-2-oxobutanoate + Acetyl-CoA + H2O → 3-Carboxy-3-hydroxy-4-methylpentanoate + CoA + H+ in the cytosol. 2-isopropylmalate synthase (EC 2.3.3.13), encoded by WP_080143289.1 or WP_080144335.1.
- 2-Isopropylmaleate + H2O ⇌ 3-Carboxy-3-hydroxy-4-methylpentanoate in the cytosol. 2-isopropylmalate hydratase (EC 4.2.1.33), encoded by WP_080144439.1 and WP_080144440.1.
- H+ + 2 Pyruvate → (S)-2-Acetolactate + CO2 in the cytosol. Acetolactate synthase (EC 2.2.1.6), encoded by WP_080143667.1 or (WP_080143040.1 and WP_080143298.1) or (WP_080143297.1 and WP_080143298.1).
- (R)-2,3-Dihydroxy-3-methylbutanoate + NADP+ ⇌ (S)-2-Acetolactate + H+ + NADPH in the cytosol. Ketol-acid reductoisomerase (2,3-dihydroxy-3-methylbutanoate) (EC 1.1.1.86), encoded by WP_080143296.1.
- (R)-2,3-Dihydroxy-3-methylbutanoate → 3-Methyl-2-oxobutanoate + H2O in the cytosol. Dihydroxy-acid dehydratase (2,3-dihydroxy-3-methylbutanoate) (EC 4.2.1.9), encoded by WP_080143299.1.
- 3-Carboxy-2-hydroxy-4-methylpentanoate + NAD+ → 3-Carboxy-4-methyl-2-oxopentanoate + H+ + NADH in the cytosol. 3-isopropylmalate dehydrogenase (EC 1.1.1.85), encoded by WP_080144441.1.
- 3-Carboxy-4-methyl-2-oxopentanoate + H+ → 4-Methyl-2-oxopentanoate + CO2 in the cytosol. 2-Oxo-4-methyl-3-carboxypentanoate decarboxylation (EC 1.1.1.85), spontaneous (no gene).
- 3-Carboxy-2-hydroxy-4-methylpentanoate ⇌ 2-Isopropylmaleate + H2O in the cytosol. 3-isopropylmalate dehydratase (EC 4.2.1.33), encoded by WP_080144439.1 and WP_080144440.1.

Genes: WP_080143040.1, WP_080143298.1, WP_080143297.1, WP_080143667.1, WP_080143299.1, WP_080144334.1, WP_080144441.1, WP_080144439.1, WP_080144440.1, WP_080143289.1, WP_080144335.1, WP_080143296.1

Subsystem: Valine, leucine, and isoleucine metabolism